A KEGG organism pathway
Organism: Rhodococcus sp. H-CA8f (Prokaryotes > Bacteria > Actinomycetota > Rhodococcus)
Derived from the reference map by orthology, which does not show that the pathway is active here.
Only part of this genome's gene assignments is listed here.

Reaction sequence 1 (genes listed for only part of it):
1) Toluene => Benzyl alcohol. Reaction R02550.
2) Benzyl alcohol => Benzaldehyde. Benzyl alcohol + NAD+ <=> Benzaldehyde + NADH + H+ (R01763, EC 1.1.1.90). Catalysed by aryl-alcohol dehydrogenase: CPI83_06315.
3) Benzaldehyde => Benzoate. Benzaldehyde + NAD+ + H2O <=> Benzoate + NADH + H+ (R01419, EC 1.2.1.28). Catalysed by benzaldehyde dehydrogenase (NAD): CPI83_02265.

Further reactions:
  3-Hydroxybenzaldehyde => 3-Hydroxybenzoate. 3-Hydroxybenzaldehyde + NAD+ + H2O <=> 3-Hydroxybenzoate + NADH + H+ (R07667, EC 1.2.1.28). Catalysed by benzaldehyde dehydrogenase (NAD): CPI83_02265.
  4-Hydroxybenzaldehyde => 4-Hydroxybenzoate. 4-Hydroxybenzaldehyde + NAD+ + H2O <=> 4-Hydroxybenzoate + NADH + H+ (R01293, EC 1.2.1.28). Catalysed by benzaldehyde dehydrogenase (NAD): CPI83_02265.
  4-Methylcatechol => 3-Methyl-cis,cis-hexadienedioate. 4-Methylcatechol + Oxygen <=> 3-Methyl-cis,cis-hexadienedioate (R05299, EC 1.13.11.1). Catalysed by catechol 1,2-dioxygenase: catA (CPI83_03145).
  3-Methyl-cis,cis-hexadienedioate => 4-Methylmuconolactone. 4-Methylmuconolactone <=> 3-Methyl-cis,cis-hexadienedioate (R05300, EC 5.5.1.1). Catalysed by muconate cycloisomerase: CPI83_03150.
  3-Methyl-cis,cis-hexadienedioate <=> 3-Methylmuconolactone (R09229, EC 5.5.1.1). Catalysed by muconate cycloisomerase: CPI83_03150.
  3-Chloro-2-methyldienelactone => 3-Chloro-2-methylmaleylacetate. 3-Chloro-2-methyldienelactone + H2O <=> 3-Chloro-2-methylmaleylacetate (R09220, EC 3.1.1.45). Catalysed by carboxymethylenebutenolidase: CPI83_02900, CPI83_03780.
  2-Chloro-5-methyl-cis-dienelactone => 2-Chloro-5-methylmaleylacetate. 2-Chloro-5-methyl-cis-dienelactone + H2O <=> 2-Chloro-5-methylmaleylacetate (R09222, EC 3.1.1.45). Catalysed by carboxymethylenebutenolidase: CPI83_02900, CPI83_03780.
  2-Chloro-5-methylmaleylacetate => 5-Methylmaleylacetate. 2-Chloro-5-methylmaleylacetate + NADH + H+ <=> 5-Methylmaleylacetate + NAD+ + Hydrochloric acid (R09223, EC 1.3.1.32). Catalysed by maleylacetate reductase: CPI83_01110, CPI83_24865.
  5-Methylmaleylacetate => 2-Methyl-3-oxoadipate. 5-Methylmaleylacetate + NADH + H+ <=> 2-Methyl-3-oxoadipate + NAD+ (R09224, EC 1.3.1.32). Catalysed by maleylacetate reductase: CPI83_01110, CPI83_24865.

Name of this pathway: Toluene degradation - Rhodococcus sp. H-CA8f
KEGG pathway rhoh00623
Class: Metabolism > Xenobiotics biodegradation and metabolism
